# Shigellosis - Salmonella enterica subsp. enterica serovar Gallinarum/pullorum RKS5078
KEGG pathway sel05131
Organism: Salmonella enterica subsp. enterica serovar Gallinarum/pullorum RKS5078 (Prokaryotes > Bacteria > Enterobacteria > Salmonella)
Derived from the reference map by orthology, which does not show that the pathway is active here.
Class: Human Diseases > Infectious disease: bacterial

[Interactions and regulation (reference wiring, genes placed by orthology)]
sopB activates 1-Phosphatidyl-1D-myo-inositol 5-phosphate.

[Genes]
fljB (SPUL_1846): flagellin [K02406]
ssaG (SPUL_1222): putative pathogenicity island protein [K03221]
prgI (SPUL_2870): pathogenicity 1 island effector protein [K03221]
bcfA (SPUL_0022): major type 1 subunit fimbrin (pilin) [K07345]
bcfF (SPUL_0026): major type 1 subunit fimbrin (pilin) [K07345]
stiA (SPUL_0193): major type 1 subunit fimbrin (pilin) [K07345]
stbA (SPUL_2634): major type 1 subunit fimbrin (pilin) [K07345]
lpfA (SPUL_3927): major type 1 subunit fimbrin (pilin) [K07345]
SPUL_4583: major type 1 subunit fimbrin (pilin) [K07345]
sopB (SPUL_1966): cell invasion protein [K13085; EC 3.1.3.78]
sipA (SPUL_2879): pathogenicity island 1 effector protein [K13284]
sipB (SPUL_2882): pathogenicity island 1 effector protein [K13285]
sipC (SPUL_2881): pathogenicity island 1 effector protein [K13286]
sipD (SPUL_2880): pathogenicity island 1 effector protein [K13287]
prgJ (SPUL_2869): pathogenicity 1 island effector protein [K22487]
